Folate Metabolism in an organism or community that the file does not name
Subsystem of lane122s000606_bin.1.o (franciscozorrilla/soil_auxo), a genome-scale metabolic model of an organism or community that the file does not name. It holds 10 reactions and 10 genes.
The model file names no subsystems; reactions are grouped by the subsystem or pathway that their identifiers have in BiGG, VMH, KEGG or MetaCyc, so a group may be only a fragment of its pathway.

1. Formimidoyltransferase cyclodeaminase reversible (FTCD), EC 4.3.1.4
   5-Formiminotetrahydrofolate + 2 H+ -> 5,10-Methenyltetrahydrofolate + Ammonium  (cytosol)

2. Methenyltetrahydrofolate cyclohydrolase (MTHFC), EC 1.5.1.15, 3.5.4.9
   H2O + 5,10-Methenyltetrahydrofolate <-> 10-Formyltetrahydrofolate + H+  (cytosol)
   Genes: k141_411646_flag_1_multi_2_0000_len_1966_1 or k141_463335_flag_1_multi_2_0000_len_3235_2

3. Methylenetetrahydrofolate dehydrogenase (NADP) (MTHFD), EC 1.5.1.5
   5,10-Methylenetetrahydrofolate + NADP+ <-> 5,10-Methenyltetrahydrofolate + NADPH  (cytosol)
   Genes: k141_411646_flag_1_multi_2_0000_len_1966_1 or k141_463335_flag_1_multi_2_0000_len_3235_2

4. Tetrahydrofolate aminomethyltransferase (THFAT), EC 2.1.2.10
   H2O + 5,10-Methenyltetrahydrofolate -> 5-Formyltetrahydrofolate + H+  (cytosol)
   Genes: k141_265141_flag_1_multi_2_0000_len_1710_2

5. 5-Formyltetrahydrofolate (GLUFT), EC 2.1.2.5
   5-Formyltetrahydrofolate + L-Glutamate -> N-Formyl-L-glutamate + 5,6,7,8-Tetrahydrofolate  (cytosol)
   Genes: k141_453102_flag_1_multi_3_0000_len_4677_2

6. Formate-tetrahydrofolate ligase (FTHFLi), EC 6.3.4.3
   ATP + Formate + 5,6,7,8-Tetrahydrofolate -> 10-Formyltetrahydrofolate + ADP + Phosphate  (cytosol)
   Genes: k141_463335_flag_1_multi_2_0000_len_3235_2

7. Glycine Cleavage System (GLYCL), EC 1.4.4.2, 1.8.1.4, 2.1.2.10
   Glycine + NAD+ + 5,6,7,8-Tetrahydrofolate -> CO2 + 5,10-Methylenetetrahydrofolate + NADH + Ammonium  (cytosol)
   Genes: k141_435827_flag_0_multi_1_9928_len_1805_2 and k141_505800_flag_1_multi_4_0000_len_2531_1

8. 5 10 methylenetetrahydrofolatereductase  NADPH (MTHFR3), EC 1.5.1.20
   2 H+ + 5,10-Methylenetetrahydrofolate + NADPH -> 5-Methyltetrahydrofolate + NADP+  (cytosol)
   Genes: k141_411646_flag_1_multi_2_0000_len_1966_2

9. 2-amino-4-hydroxy-6-hydroxymethyldihydropteridine diphosphokinase (HPPK)
   2 Amino 4 hydroxy 6 hydroxymethyl 7 8 dihydropteridine + ATP -> 2 Amino 4 hydroxy 6 hydroxymethyl 7 8 dihydropteridine diphosphate + AMP + H+  (cytosol)
   Genes: k141_128044_flag_1_multi_2_0000_len_1567_1 or k141_135025_flag_1_multi_1_0000_len_1662_1

10. Dihydropteroate synthase (FOLD3), EC 2.5.1.15
   2 Amino 4 hydroxy 6 hydroxymethyl 7 8 dihydropteridine diphosphate + 4-Aminobenzoate -> Dihydropteroate + Diphosphate  (cytosol)
   Genes: k141_522211_flag_1_multi_2_0000_len_1776_1

Genes: k141_522211_flag_1_multi_2_0000_len_1776_1, k141_463335_flag_1_multi_2_0000_len_3235_2, k141_453102_flag_1_multi_3_0000_len_4677_2, k141_435827_flag_0_multi_1_9928_len_1805_2, k141_505800_flag_1_multi_4_0000_len_2531_1, k141_128044_flag_1_multi_2_0000_len_1567_1, k141_135025_flag_1_multi_1_0000_len_1662_1, k141_411646_flag_1_multi_2_0000_len_1966_1, k141_411646_flag_1_multi_2_0000_len_1966_2, k141_265141_flag_1_multi_2_0000_len_1710_2